ethanolamine utilization in an organism or community that the file does not name
Subsystem of GCA_000010425.1 (dienerlab/2026_strain_course), a genome-scale metabolic model of an organism or community that the file does not name. It holds 23 reactions and 8 genes.

1. ATP:acetate phosphotransferase, EC 2.7.2.1
   ATP + Acetate <=> ADP + Acetylphosphate  (cytosol)
   Genes: AP009256_1_545 or AP009256_1_711

2. acetyl-CoA:phosphate acetyltransferase, EC 2.3.1.8
   Phosphate + Acetyl-CoA <=> CoA + Acetylphosphate  (cytosol)
   Genes: AP009256_1_710

3. Ethanol:NAD+ oxidoreductase, EC 1.1.1.1
   NAD + Ethanol <=> H+ + NADH + Acetaldehyde  (cytosol)
   Genes: AP009256_1_330 or AP009256_1_414

4. acetaldehyde:NAD+ oxidoreductase (CoA-acetylating), EC 1.2.1.10
   NAD + CoA + Acetaldehyde <=> H+ + NADH + Acetyl-CoA  (cytosol)
   Genes: AP009256_1_330

5. Glycerol:NAD+ oxidoreductase, EC 1.1.1.1
   NAD + Glycerol <=> H+ + NADH + D-Glyceraldehyde  (cytosol)
   Genes: AP009256_1_1184 or AP009256_1_1451 or AP009256_1_330 or AP009256_1_414 or AP009256_1_906

6. butanal:NAD+ oxidoreductase (CoA-acylating), EC 1.2.1.10
   NAD + CoA + Butanal <=> H+ + NADH + Butyryl-CoA  (cytosol)
   Genes: AP009256_1_330

7. ATP:propanoate phosphotransferase, EC 2.7.2.15, 2.7.2.1
   ATP + Propionate <=> ADP + Propionyl phosphate  (cytosol)
   Genes: AP009256_1_545 or AP009256_1_711

8. Retinol:NAD+ oxidoreductase, EC 1.1.1.1
   NAD + Retinol <=> H+ + NADH + Retinal  (cytosol)
   Genes: AP009256_1_330 or AP009256_1_414

9. (R)-Mevalonate:NAD+ oxidoreductase, EC 1.1.1.1
   NADH + Mevaldate => NAD + Mevalonic acid  (cytosol)
   Genes: AP009256_1_330 or AP009256_1_414

10. Propane-1,3-diol:NAD+ 1-oxidoreductase, EC 1.1.1.1
   H+ + NADH + Propanal <=> NAD + Optal  (cytosol)
   Genes: AP009256_1_330 or AP009256_1_414

11. Phenylethylalcohol:NAD+ oxidoreductase, EC 1.1.1.1
   NAD + 2-phenylethanol <=> H+ + NADH + alpha-Tolualdehyde  (cytosol)
   Genes: AP009256_1_330 or AP009256_1_414

12. 4-Hydroxyphenylethanol:NAD+ oxidoreductase, EC 1.1.1.1
   NAD + Tyrosol <=> H+ + NADH + 4-Hydroxyphenylacetaldehyde  (cytosol)
   Genes: AP009256_1_330 or AP009256_1_414

13. rxn03282, EC 1.1.1.1
   NAD + 5beta-Cholestane-3alpha,7alpha,26-triol <=> H+ + NADH + 3alpha,7alpha-Dihydroxy-5beta-cholestan-26-al  (cytosol)
   Genes: AP009256_1_330 or AP009256_1_414

14. 3,4-Dihydroxyphenylethyleneglycol:NAD+ oxidoreductase, EC 1.1.1.1
   NAD + 3,4-Dihydroxyphenylethyleneglycol <=> H+ + NADH + 3,4-Dihydroxymandelaldehyde  (cytosol)
   Genes: AP009256_1_330 or AP009256_1_414

15. 3-Methylbutanol:NAD(P) oxidoreductase, EC 1.1.1.1
   NAD + Isoamyl alcohol <=> H+ + NADH + 3-Methylbutanal  (cytosol)
   Genes: AP009256_1_330 or AP009256_1_414

16. 1-hydroxymethylnaphthalene:NAD+ oxidoreductase, EC 1.1.1.1
   NAD + 1-Naphthalenemethanol <=> H+ + NADH + 1-Naphthaldehyde  (cytosol)
   Genes: AP009256_1_330 or AP009256_1_414

17. (2-naphthyl)methanol:NAD+ oxidoreductase, EC 1.1.1.1
   NAD + (2-Naphthyl)methanol <=> H+ + NADH + 2-Naphthaldehyde  (cytosol)
   Genes: AP009256_1_330 or AP009256_1_414

18. Trichloroethanol:NAD+ oxidoreductase, EC 1.1.1.1
   H+ + NADH + Chloral hydrate => H2O + NAD + Trichloroethanol  (cytosol)
   Genes: AP009256_1_330 or AP009256_1_414

19. alcophosphamide:NAD+ oxidoreductase, EC 1.1.1.1
   H+ + NADH + Aldophosphamide <=> NAD + Alcophosphamide  (cytosol)
   Genes: AP009256_1_330 or AP009256_1_414

20. 2-phenyl-1,3-propanediol monocarbamate:NAD+ oxidoreductase, EC 1.1.1.1
   NAD + 2-Phenyl-1,3-propanediol monocarbamate <=> H+ + NADH + 3-Carbamoyl-2-phenylpropionaldehyde  (cytosol)
   Genes: AP009256_1_330 or AP009256_1_414

21. 4-hydroxy-5-phenyltetrahydro-1,3-oxazin-2-one:NAD+ oxidoreductase, EC 1.1.1.1
   NAD + 4-Hydroxy-5-phenyltetrahydro-1,3-oxazin-2-one <=> H+ + NADH + 5-Phenyl-1,3-oxazinane-2,4-dione  (cytosol)
   Genes: AP009256_1_330 or AP009256_1_414

22. trans-3-Chloro-2-propene-1-ol:NAD+ oxidoreductase, EC 1.1.1.1
   NAD + trans-3-Chloro-2-propene-1-ol <=> H+ + NADH + 3-Chloroallyl aldehyde  (cytosol)
   Genes: AP009256_1_330 or AP009256_1_414

23. cis-3-Chloro-2-propene-1-ol:NAD+ oxidoreductase, EC 1.1.1.1
   NAD + cis-3-Chloro-2-propene-1-ol <=> H+ + NADH + cis-3-Chloroallyl aldehyde  (cytosol)
   Genes: AP009256_1_330 or AP009256_1_414